One subsystem of Lactobacillus lindneri strain TMW 1.481 (Tjmoutinho/Lactobacillus), a genome-scale metabolic model of Fructilactobacillus lindneri: 7 reactions and 4 genes.
The model file names no subsystems; reactions are grouped by the subsystem or pathway that their identifiers have in BiGG, VMH, KEGG or MetaCyc, so a group may be only a fragment of its pathway.

- H2O + N-acetyl-LL-2,6-diaminopimelate <=> Acetate + LL-2,6-Diaminopimelate in the cytosol. N6-Acetyl-LL-2,6-diaminoheptanedioate amidohydrolase (EC 3.5.1.47), encoded by 53444_._21_._peg_._446.
- LL-2,6-Diaminopimelate <=> meso-2,6-Diaminopimelate in the cytosol. LL-2,6-Diaminoheptanedioate 2-epimerase (EC 5.1.1.7), encoded by 53444_._21_._peg_._442.
- H+ + meso-2,6-Diaminopimelate <=> CO2 + L-Lysine in the cytosol. meso-2,6-diaminoheptanedioate carboxy-lyase (L-lysine-forming) (EC 4.1.1.20), encoded by 53444_._21_._peg_._444.
- ATP + meso-2,6-Diaminopimelate + UDP-N-acetylmuramoyl-L-alanyl-D-glutamate => ADP + Phosphate + H+ + UDP-N-acetylmuramoyl-L-alanyl-D-gamma-glutamyl-meso-2-6-diaminopimelate in the cytosol. UDP-N-acetylmuramoyl-L-alanyl-D-glutamate:(L)-meso-2,6-diaminoheptanedioate gamma-ligase (ADP-forming) (EC 6.3.2.13), no gene assigned.
- ATP + Ala-Ala + UDP-N-acetylmuramoyl-L-alanyl-D-gamma-glutamyl-meso-2-6-diaminopimelate => ADP + Phosphate + H+ + UDP-N-acetylmuramoyl-L-alanyl-D-glutamyl-6-carboxy-L-lysyl-D-alanyl- D-alanine in the cytosol. UDP-N-acetylmuramoyl-L-alanyl-D-glutamyl-meso-2,6-diaminoheptanedioate:D-alanyl-D-alanine ligase(ADP-forming) (EC 6.3.2.10, 6.3.2.15), no gene assigned.
- L-2-Amino-6-oxopimelate => H2O + H+ + tetrahydrodipicolinate in the cytosol. rxn03012 (EC 3.5.99.-), no gene assigned.
- H2O + Acetyl-CoA + tetrahydrodipicolinate <=> CoA + L-2-Acetamido-6-oxopimelate in the cytosol. Acetyl-CoA:L-2,3,4,5-tetrahydrodipicolinate N2-acetyltransferase (EC 2.3.1.89), encoded by 53444_._21_._peg_._445.

Genes: 53444_._21_._peg_._445, 53444_._21_._peg_._442, 53444_._21_._peg_._446, 53444_._21_._peg_._444

Subsystem: Lysine biosynthesis